iND750_with_groups (cnapy-org/metabolic-pathway-maps): Reactions with no subsystem
Organism: Saccharomyces cerevisiae S288C
4 reactions.

1. HCO3 equilibration reaction, EC 4.2.1.1
   H2O + CO2 <=> Bicarbonate + H+  (mitochondria)

2. HCO3 equilibrium reaction  nuclear, EC 4.2.1.1
   CO2 + H2O <=> Bicarbonate + H+  (nucleus)

3. Biomass SC4 bal
   0.1017 L-Asparagine + 0.0284 L-Tryptophan + 0.046 GMP + 0.102 L-Tyrosine + 0.0663 L-Histidine + 0.0024 DCMP + 0.2646 L-Valine + 59.276 ATP + 0.3018 L-Glutamate + 0.0015 Zymosterol + 0.1054 L-Glutamine + 0.5185 Glycogen + 0.0599 UMP + 0.0507 L-Methionine + 0.2862 L-Lysine + 0.1927 L-Isoleucine + 59.276 H2O + 0.0066 L-Cysteine + 0.0036 DAMP + 0.8079 Mannan + 6e-06 Phosphatidate yeast specific + 0.4588 L-Alanine + 0.0024 DGMP + 0.0447 CMP + 6.6e-05 Triglyceride yeast specific + 4.5e-05 Phosphatidylethanolamine yeast specific + 0.2964 L-Leucine + 0.0007 Ergosterol + 0.1607 L-Arginine + 0.046 AMP + 0.1647 L-Proline + 0.02 Sulfate + 0.0234 Trehalose + 5.3e-05 Phosphatidyl 1D myo inositol yeast specific + 0.2975 L-Aspartate + 1.1348 1 3 beta D Glucan + 6e-05 Phosphatidylcholine yeast specific + 0.1914 L-Threonine + 0.2904 Glycine + 0.1854 L-Serine + 1.7e-05 Phosphatidylserine yeast specific + 0.1339 L-Phenylalanine + 0.0036 DTMP => 59.305 Phosphate + 59.276 ADP + 58.7162 H+  (cytosol)

4. HCO3 equilibration reaction, EC 4.2.1.1
   H2O + CO2 <=> H+ + Bicarbonate  (cytosol)